# Propanoyl-CoA Degradation (SMP0478981, PW500844)

Organism: Bilophila wadsworthia 3_1_6
Category: Metabolite Pathway / Metabolic
Propagated by homology from SMP0002069

## Summary
The degradation of propanoyl-CoA starts with propanoyl-CoA undergoing a decarboxylase reaction by reacting with hydrogen carbonate and ATP resulting in the release of a phosphate, an ADP, a hydrogen ion and an S-methylmalonyl-CoA. This compound in turn reacts through an epimerase reaction resulting in the release of a R-methylmalonyl-CoA. This compound in turn can undergo a reversible reaction through a methylmalonyl-CoA mutase resulting in the release of a succinyl-CoA. This compound can be converted back to R-methylmalonyl-CoA through a methylmalonyl-CoA mutase. Methylmalonyl-CoA can then be converted into propanoyl-CoA through a methylmalonyl CoA decarboxylase . This compound in turn reacts with a succinate through a propionyl-CoA succinate CoA transferase resulting in the release of a propanoate and a succinyl-CoA.